Pathway: Fatty acid biosynthesis - Azotobacter vinelandii CA6
KEGG pathway avd00061
Organism: Azotobacter vinelandii CA6 (Prokaryotes > Bacteria > other Gammaproteobacteria > Azotobacter)
Derived from the reference map by orthology, which does not show that the pathway is active here.
Class: Metabolism > Lipid metabolism

Fatty acid biosynthesis, elongation (module M00083, complete in this genome):
Step 1: Acetyl-[acyl-carrier protein] + Malonyl-[acyl-carrier protein] => Acetoacetyl-[acp]. Acetyl-[acyl-carrier protein] + Malonyl-[acyl-carrier protein] <=> Acetoacetyl-[acp] + CO2 + Acyl-carrier protein (R04355, EC 2.3.1.179, 2.3.1.41). Catalysed by 3-oxoacyl-[acyl-carrier-protein] synthase I: fabB (AvCA6_29060); 3-oxoacyl-[acyl-carrier-protein] synthase II: fabF (AvCA6_14940).
Step 2: Acetoacetyl-[acp] <=> (3R)-3-Hydroxybutanoyl-[acyl-carrier protein]. (3R)-3-Hydroxybutanoyl-[acyl-carrier protein] + NADP+ <=> Acetoacetyl-[acp] + NADPH + H+ (R04533, EC 1.1.1.100). Catalysed by 3-oxoacyl-[acyl-carrier protein] reductase: AvCA6_06560, fabG (AvCA6_13430), fabG2 (AvCA6_14920), AvCA6_31000, AvCA6_16730.
Step 3: (3R)-3-Hydroxybutanoyl-[acyl-carrier protein] <=> But-2-enoyl-[acyl-carrier protein]. (3R)-3-Hydroxybutanoyl-[acyl-carrier protein] <=> But-2-enoyl-[acyl-carrier protein] + H2O (R04428, EC 4.2.1.59). Catalysed by 3-hydroxyacyl-[acyl-carrier protein] dehydratase / trans-2-decenoyl-[acyl-carrier protein] isomerase: fabA (AvCA6_29050); 3-hydroxyacyl-[acyl-carrier-protein] dehydratase: fabZ (AvCA6_38880).
Step 4: But-2-enoyl-[acyl-carrier protein] <=> Butyryl-[acp]. Butyryl-[acp] + NAD+ <=> But-2-enoyl-[acyl-carrier protein] + NADH + H+ (R04429, EC 1.3.1.9). Catalysed by enoyl-[acyl-carrier protein] reductase I: fabI (AvCA6_29690), AvCA6_44040. Alternatively: Butyryl-[acp] + NADP+ <=> But-2-enoyl-[acyl-carrier protein] + NADPH + H+ (R04430, EC 1.3.1.10). Catalysed by enoyl-[acyl-carrier protein] reductase I: fabI, AvCA6_44040.
Step 5: Butyryl-[acp] + Malonyl-[acyl-carrier protein] => 3-Oxohexanoyl-[acp]. Butyryl-[acp] + Malonyl-[acyl-carrier protein] <=> 3-Oxohexanoyl-[acp] + CO2 + Acyl-carrier protein (R04952, EC 2.3.1.179, 2.3.1.41). Catalysed by 3-oxoacyl-[acyl-carrier-protein] synthase I: fabB; 3-oxoacyl-[acyl-carrier-protein] synthase II: fabF.
Step 6: 3-Oxohexanoyl-[acp] <=> (3R)-3-Hydroxyhexanoyl-[acyl-carrier protein]. (3R)-3-Hydroxyhexanoyl-[acyl-carrier protein] + NADP+ <=> 3-Oxohexanoyl-[acp] + NADPH + H+ (R04953, EC 1.1.1.100). Catalysed by 3-oxoacyl-[acyl-carrier protein] reductase: AvCA6_06560, fabG, fabG2, AvCA6_31000, AvCA6_16730.
Step 7: (3R)-3-Hydroxyhexanoyl-[acyl-carrier protein] <=> trans-Hex-2-enoyl-[acp]. (3R)-3-Hydroxyhexanoyl-[acyl-carrier protein] <=> trans-Hex-2-enoyl-[acp] + H2O (R04954, EC 4.2.1.59). Catalysed by 3-hydroxyacyl-[acyl-carrier protein] dehydratase / trans-2-decenoyl-[acyl-carrier protein] isomerase: fabA; 3-hydroxyacyl-[acyl-carrier-protein] dehydratase: fabZ.
Step 8: trans-Hex-2-enoyl-[acp] <=> Hexanoyl-[acp]. Hexanoyl-[acp] + NAD+ <=> trans-Hex-2-enoyl-[acp] + NADH + H+ (R04955, EC 1.3.1.9). Catalysed by enoyl-[acyl-carrier protein] reductase I: fabI, AvCA6_44040. Alternatively: Hexanoyl-[acp] + NADP+ <=> trans-Hex-2-enoyl-[acp] + NADPH + H+ (R04956, EC 1.3.1.10). Catalysed by enoyl-[acyl-carrier protein] reductase I: fabI, AvCA6_44040.
Step 9: Hexanoyl-[acp] + Malonyl-[acyl-carrier protein] => 3-Oxooctanoyl-[acp]. Hexanoyl-[acp] + Malonyl-[acyl-carrier protein] <=> 3-Oxooctanoyl-[acp] + CO2 + Acyl-carrier protein (R04957, EC 2.3.1.179, 2.3.1.41). Catalysed by 3-oxoacyl-[acyl-carrier-protein] synthase I: fabB; 3-oxoacyl-[acyl-carrier-protein] synthase II: fabF.
Step 10: 3-Oxooctanoyl-[acp] <=> (3R)-3-Hydroxyoctanoyl-[acyl-carrier protein]. (3R)-3-Hydroxyoctanoyl-[acyl-carrier protein] + NADP+ <=> 3-Oxooctanoyl-[acp] + NADPH + H+ (R04536, EC 1.1.1.100). Catalysed by 3-oxoacyl-[acyl-carrier protein] reductase: AvCA6_06560, fabG, fabG2, AvCA6_31000, AvCA6_16730.
Step 11: (3R)-3-Hydroxyoctanoyl-[acyl-carrier protein] <=> trans-Oct-2-enoyl-[acp]. (3R)-3-Hydroxyoctanoyl-[acyl-carrier protein] <=> trans-Oct-2-enoyl-[acp] + H2O (R04537, EC 4.2.1.59). Catalysed by 3-hydroxyacyl-[acyl-carrier protein] dehydratase / trans-2-decenoyl-[acyl-carrier protein] isomerase: fabA; 3-hydroxyacyl-[acyl-carrier-protein] dehydratase: fabZ.
Step 12: trans-Oct-2-enoyl-[acp] <=> Octanoyl-[acp]. Octanoyl-[acp] + NAD+ <=> trans-Oct-2-enoyl-[acp] + NADH + H+ (R04958, EC 1.3.1.9). Catalysed by enoyl-[acyl-carrier protein] reductase I: fabI, AvCA6_44040. Alternatively: Octanoyl-[acp] + NADP+ <=> trans-Oct-2-enoyl-[acp] + NADPH + H+ (R04959, EC 1.3.1.10). Catalysed by enoyl-[acyl-carrier protein] reductase I: fabI, AvCA6_44040.
Step 13: Octanoyl-[acp] + Malonyl-[acyl-carrier protein] => 3-Oxodecanoyl-[acp]. Octanoyl-[acp] + Malonyl-[acyl-carrier protein] <=> 3-Oxodecanoyl-[acp] + CO2 + Acyl-carrier protein (R04960, EC 2.3.1.179, 2.3.1.41). Catalysed by 3-oxoacyl-[acyl-carrier-protein] synthase I: fabB; 3-oxoacyl-[acyl-carrier-protein] synthase II: fabF.
Step 14: 3-Oxodecanoyl-[acp] <=> (3R)-3-Hydroxydecanoyl-[acyl-carrier protein]. (3R)-3-Hydroxydecanoyl-[acyl-carrier protein] + NADP+ <=> 3-Oxodecanoyl-[acp] + NADPH (R04534, EC 1.1.1.100). Catalysed by 3-oxoacyl-[acyl-carrier protein] reductase: AvCA6_06560, fabG, fabG2, AvCA6_31000, AvCA6_16730.
Step 15: (3R)-3-Hydroxydecanoyl-[acyl-carrier protein] <=> trans-Dec-2-enoyl-[acp]. (3R)-3-Hydroxydecanoyl-[acyl-carrier protein] <=> trans-Dec-2-enoyl-[acp] + H2O (R04535, EC 4.2.1.59). Catalysed by 3-hydroxyacyl-[acyl-carrier protein] dehydratase / trans-2-decenoyl-[acyl-carrier protein] isomerase: fabA; 3-hydroxyacyl-[acyl-carrier-protein] dehydratase: fabZ.
Step 16: trans-Dec-2-enoyl-[acp] <=> Decanoyl-[acp]. Decanoyl-[acp] + NAD+ <=> trans-Dec-2-enoyl-[acp] + NADH + H+ (R04961, EC 1.3.1.9). Catalysed by enoyl-[acyl-carrier protein] reductase I: fabI, AvCA6_44040. Alternatively: Decanoyl-[acp] + NADP+ <=> trans-Dec-2-enoyl-[acp] + NADPH + H+ (R04962, EC 1.3.1.10). Catalysed by enoyl-[acyl-carrier protein] reductase I: fabI, AvCA6_44040.
Step 17: Decanoyl-[acp] + Malonyl-[acyl-carrier protein] => 3-Oxododecanoyl-[acp]. Decanoyl-[acp] + Malonyl-[acyl-carrier protein] <=> 3-Oxododecanoyl-[acp] + CO2 + Acyl-carrier protein (R04963, EC 2.3.1.179, 2.3.1.41). Catalysed by 3-oxoacyl-[acyl-carrier-protein] synthase I: fabB; 3-oxoacyl-[acyl-carrier-protein] synthase II: fabF.
Step 18: 3-Oxododecanoyl-[acp] <=> (3R)-3-Hydroxydodecanoyl-[acyl-carrier protein]. (3R)-3-Hydroxydodecanoyl-[acyl-carrier protein] + NADP+ <=> 3-Oxododecanoyl-[acp] + NADPH + H+ (R04964, EC 1.1.1.100). Catalysed by 3-oxoacyl-[acyl-carrier protein] reductase: AvCA6_06560, fabG, fabG2, AvCA6_31000, AvCA6_16730.
Step 19: (3R)-3-Hydroxydodecanoyl-[acyl-carrier protein] <=> trans-Dodec-2-enoyl-[acp]. (3R)-3-Hydroxydodecanoyl-[acyl-carrier protein] <=> trans-Dodec-2-enoyl-[acp] + H2O (R04965, EC 4.2.1.59). Catalysed by 3-hydroxyacyl-[acyl-carrier protein] dehydratase / trans-2-decenoyl-[acyl-carrier protein] isomerase: fabA; 3-hydroxyacyl-[acyl-carrier-protein] dehydratase: fabZ.
Step 20: trans-Dodec-2-enoyl-[acp] <=> Dodecanoyl-[acyl-carrier protein]. Dodecanoyl-[acyl-carrier protein] + NAD+ <=> trans-Dodec-2-enoyl-[acp] + NADH + H+ (R04724, EC 1.3.1.9). Catalysed by enoyl-[acyl-carrier protein] reductase I: fabI, AvCA6_44040. Alternatively: Dodecanoyl-[acyl-carrier protein] + NADP+ <=> trans-Dodec-2-enoyl-[acp] + NADPH + H+ (R04725, EC 1.3.1.10). Catalysed by enoyl-[acyl-carrier protein] reductase I: fabI, AvCA6_44040.
Step 21: Dodecanoyl-[acyl-carrier protein] + Malonyl-[acyl-carrier protein] => 3-Oxotetradecanoyl-[acp]. Dodecanoyl-[acyl-carrier protein] + Malonyl-[acyl-carrier protein] <=> 3-Oxotetradecanoyl-[acp] + CO2 + Acyl-carrier protein (R04726, EC 2.3.1.179, 2.3.1.41). Catalysed by 3-oxoacyl-[acyl-carrier-protein] synthase I: fabB; 3-oxoacyl-[acyl-carrier-protein] synthase II: fabF.
Step 22: 3-Oxotetradecanoyl-[acp] <=> (3R)-3-Hydroxytetradecanoyl-[acyl-carrier protein]. (3R)-3-Hydroxytetradecanoyl-[acyl-carrier protein] + NADP+ <=> 3-Oxotetradecanoyl-[acp] + NADPH + H+ (R04566, EC 1.1.1.100). Catalysed by 3-oxoacyl-[acyl-carrier protein] reductase: AvCA6_06560, fabG, fabG2, AvCA6_31000, AvCA6_16730.
Step 23: (3R)-3-Hydroxytetradecanoyl-[acyl-carrier protein] <=> trans-Tetradec-2-enoyl-[acp]. (3R)-3-Hydroxytetradecanoyl-[acyl-carrier protein] <=> trans-Tetradec-2-enoyl-[acp] + H2O (R04568, EC 4.2.1.59). Catalysed by 3-hydroxyacyl-[acyl-carrier protein] dehydratase / trans-2-decenoyl-[acyl-carrier protein] isomerase: fabA; 3-hydroxyacyl-[acyl-carrier-protein] dehydratase: fabZ.
Step 24: trans-Tetradec-2-enoyl-[acp] <=> Tetradecanoyl-[acp]. Tetradecanoyl-[acp] + NAD+ <=> trans-Tetradec-2-enoyl-[acp] + NADH + H+ (R04966, EC 1.3.1.9). Catalysed by enoyl-[acyl-carrier protein] reductase I: fabI, AvCA6_44040. Alternatively: Tetradecanoyl-[acp] + NADP+ <=> trans-Tetradec-2-enoyl-[acp] + NADPH + H+ (R04967, EC 1.3.1.10). Catalysed by enoyl-[acyl-carrier protein] reductase I: fabI, AvCA6_44040.
Step 25: Tetradecanoyl-[acp] + Malonyl-[acyl-carrier protein] => 3-Oxohexadecanoyl-[acp]. Tetradecanoyl-[acp] + Malonyl-[acyl-carrier protein] <=> 3-Oxohexadecanoyl-[acp] + CO2 + Acyl-carrier protein (R04968, EC 2.3.1.179, 2.3.1.41). Catalysed by 3-oxoacyl-[acyl-carrier-protein] synthase I: fabB; 3-oxoacyl-[acyl-carrier-protein] synthase II: fabF.
Step 26: 3-Oxohexadecanoyl-[acp] <=> (3R)-3-Hydroxypalmitoyl-[acyl-carrier protein]. (3R)-3-Hydroxypalmitoyl-[acyl-carrier protein] + NADP+ <=> 3-Oxohexadecanoyl-[acp] + NADPH + H+ (R04543, EC 1.1.1.100). Catalysed by 3-oxoacyl-[acyl-carrier protein] reductase: AvCA6_06560, fabG, fabG2, AvCA6_31000, AvCA6_16730.
Step 27: (3R)-3-Hydroxypalmitoyl-[acyl-carrier protein] <=> trans-Hexadec-2-enoyl-[acp]. (3R)-3-Hydroxypalmitoyl-[acyl-carrier protein] <=> trans-Hexadec-2-enoyl-[acp] + H2O (R04544, EC 4.2.1.59). Catalysed by 3-hydroxyacyl-[acyl-carrier protein] dehydratase / trans-2-decenoyl-[acyl-carrier protein] isomerase: fabA; 3-hydroxyacyl-[acyl-carrier-protein] dehydratase: fabZ.
Step 28: trans-Hexadec-2-enoyl-[acp] <=> Hexadecanoyl-[acp]. Hexadecanoyl-[acp] + NAD+ <=> trans-Hexadec-2-enoyl-[acp] + NADH + H+ (R04969, EC 1.3.1.9). Catalysed by enoyl-[acyl-carrier protein] reductase I: fabI, AvCA6_44040. Alternatively: Hexadecanoyl-[acp] + NADP+ <=> trans-Hexadec-2-enoyl-[acp] + NADPH + H+ (R04970, EC 1.3.1.10). Catalysed by enoyl-[acyl-carrier protein] reductase I: fabI, AvCA6_44040.

Fatty acid biosynthesis, initiation (module M00082, complete in this genome):
Step 1: Acetyl-CoA <=> Malonyl-CoA. ATP + Acetyl-CoA + HCO3- <=> ADP + Orthophosphate + Malonyl-CoA (R00742, EC 6.4.1.2). Catalysed by acetyl-CoA carboxylase, biotin carboxylase subunit: accC (AvCA6_06950); acetyl-CoA carboxylase carboxyl transferase subunit alpha: accA (AvCA6_38830); acetyl-CoA carboxylase carboxyl transferase subunit beta: accD (AvCA6_34190); acetyl-CoA carboxylase biotin carboxyl carrier protein: accB (AvCA6_06960).
Step 2: Malonyl-CoA => Malonyl-[acyl-carrier protein]. Malonyl-CoA + Acyl-carrier protein <=> CoA + Malonyl-[acyl-carrier protein] (R01626, EC 2.3.1.39). Catalysed by [acyl-carrier-protein] S-malonyltransferase: fabD (AvCA6_14910).
Step 3: From the substrate of step 1: Acetyl-CoA => Acetyl-[acyl-carrier protein]. Reaction R01624. No gene is listed for this step.
Step 4: Acetyl-[acyl-carrier protein] + Malonyl-[acyl-carrier protein] => Acetoacetyl-[acp]. Reaction R04355 (fabB, fabF), as in step 1 of module M00083.
  Alternative to steps 3-4: Acetyl-CoA + Malonyl-[acyl-carrier protein] => Acetoacetyl-[acp]. Acetyl-CoA + Malonyl-[acyl-carrier protein] <=> Acetoacetyl-[acp] + CoA + CO2 (R10707, EC 2.3.1.180). Catalysed by acetoacetyl-[acyl-carrier protein] synthase: AvCA6_05510.

Further reactions:
  Hexadecanoic acid => Palmitoyl-CoA. ATP + Hexadecanoic acid + CoA <=> AMP + Palmitoyl-CoA + Diphosphate (R01280, EC 6.2.1.3). Catalysed by long-chain-fatty-acid---CoA ligase: AvCA6_30140, AvCA6_18590.
  Acyl-[acyl-carrier protein] + Malonyl-[acyl-carrier protein] => 3-Oxoacyl-[acyl-carrier protein]. Acyl-[acyl-carrier protein] + Malonyl-[acyl-carrier protein] <=> 3-Oxoacyl-[acyl-carrier protein] + CO2 + Acyl-carrier protein (R02768, EC 2.3.1.179, 2.3.1.41). Catalysed by 3-oxoacyl-[acyl-carrier-protein] synthase I: fabB; 3-oxoacyl-[acyl-carrier-protein] synthase II: fabF.
  3-Oxoacyl-[acyl-carrier protein] <=> (3R)-3-Hydroxyacyl-[acyl-carrier protein]. (3R)-3-Hydroxyacyl-[acyl-carrier protein] + NADP+ <=> 3-Oxoacyl-[acyl-carrier protein] + NADPH + H+ (R02767, EC 1.1.1.100). Catalysed by 3-oxoacyl-[acyl-carrier protein] reductase: AvCA6_06560, fabG, fabG2, AvCA6_31000, AvCA6_16730.
  (3R)-3-Hydroxyacyl-[acyl-carrier protein] <=> trans-2,3-Dehydroacyl-[acyl-carrier protein]. (3R)-3-Hydroxyacyl-[acyl-carrier protein] <=> trans-2,3-Dehydroacyl-[acyl-carrier protein] + H2O (R10208, EC 4.2.1.59). Catalysed by 3-hydroxyacyl-[acyl-carrier protein] dehydratase / trans-2-decenoyl-[acyl-carrier protein] isomerase: fabA; 3-hydroxyacyl-[acyl-carrier-protein] dehydratase: fabZ.
  trans-2,3-Dehydroacyl-[acyl-carrier protein] <=> Acyl-[acyl-carrier protein]. Acyl-[acyl-carrier protein] + NAD+ <=> trans-2,3-Dehydroacyl-[acyl-carrier protein] + NADH + H+ (R01403, EC 1.3.1.9). Catalysed by enoyl-[acyl-carrier protein] reductase I: fabI, AvCA6_44040.
  trans-2,3-Dehydroacyl-[acyl-carrier protein] <=> Acyl-[acyl-carrier protein]. Acyl-[acyl-carrier protein] + NADP+ <=> trans-2,3-Dehydroacyl-[acyl-carrier protein] + NADPH + H+ (R01404, EC 1.3.1.10). Catalysed by enoyl-[acyl-carrier protein] reductase I: fabI, AvCA6_44040.
  Hexadecanoyl-[acp] + Malonyl-[acyl-carrier protein] => 3-Oxostearoyl-[acp]. Hexadecanoyl-[acp] + Malonyl-[acyl-carrier protein] <=> 3-Oxostearoyl-[acp] + Acyl-carrier protein + CO2 (R07762, EC 2.3.1.179, 2.3.1.41). Catalysed by 3-oxoacyl-[acyl-carrier-protein] synthase I: fabB; 3-oxoacyl-[acyl-carrier-protein] synthase II: fabF.
  3-Oxostearoyl-[acp] <=> (3R)-3-Hydroxyoctadecanoyl-[acyl-carrier protein]. 3-Oxostearoyl-[acp] + NADPH + H+ <=> (3R)-3-Hydroxyoctadecanoyl-[acyl-carrier protein] + NADP+ (R07763, EC 1.1.1.100). Catalysed by 3-oxoacyl-[acyl-carrier protein] reductase: AvCA6_06560, fabG, fabG2, AvCA6_31000, AvCA6_16730.
  (3R)-3-Hydroxyoctadecanoyl-[acyl-carrier protein] <=> (2E)-Octadecenoyl-[acp]. (3R)-3-Hydroxyoctadecanoyl-[acyl-carrier protein] <=> (2E)-Octadecenoyl-[acp] + H2O (R07764, EC 2.3.1.-, 4.2.1.-). Catalysed by 3-hydroxyacyl-[acyl-carrier-protein] dehydratase: fabZ.
  (2E)-Octadecenoyl-[acp] <=> Octadecanoyl-[acyl-carrier protein]. (2E)-Octadecenoyl-[acp] + NADH + H+ <=> Octadecanoyl-[acyl-carrier protein] + NAD+ (R07765, EC 1.3.1.9). Catalysed by enoyl-[acyl-carrier protein] reductase I: fabI, AvCA6_44040.
  trans-Dec-2-enoyl-[acp] <=> cis-Dec-3-enoyl-[acp] (R07639, EC 5.3.3.14). Catalysed by 3-hydroxyacyl-[acyl-carrier protein] dehydratase / trans-2-decenoyl-[acyl-carrier protein] isomerase: fabA.
  Long-chain fatty acid => Long-chain acyl-CoA. ATP + Long-chain fatty acid + CoA <=> AMP + Diphosphate + Long-chain acyl-CoA (R00390, EC 6.2.1.3). Catalysed by long-chain-fatty-acid---CoA ligase: AvCA6_30140, AvCA6_18590.

Other genes on the map:
  acpP (AvCA6_14930): acyl carrier protein [K02078]

Modules complete in this genome:
  beta-Oxidation, acyl-CoA synthesis (M00086)
  Fatty acid biosynthesis, initiation (M00082)
  Fatty acid biosynthesis, elongation (M00083)
